Reactions with no subsystem in Fervidobacterium nodosum Rt17-B1 (part 2 of 2)
Subsystem of KBase model GCF_000017545.1, a genome-scale metabolic model of Fervidobacterium nodosum Rt17-B1. It holds 201 reactions and 157 genes.

98. 8-methyl-trans-dec-2-enoyl-ACP:NAD+ oxidoreductase (A-specific), EC 1.3.1.0
   NADH + H+ + 8-methyl-trans-dec-2-enoyl-ACP -> NAD + 8-methyl-decanoyl-ACP  (cytosol)

99. 8-methyl-decanoyl-ACP:malonyl-[acyl-carrier-protein] C-acyltransferase (decarboxylating), EC 2.3.1.0
   Malonyl-acyl-carrierprotein- + 8-methyl-decanoyl-ACP -> CO2 + ACP + 10-methyl-3-oxo-dodecanoyl-ACP  (cytosol)
   Genes: FNOD_RS03165 and FNOD_RS02755

100. 10-methyl-3-oxo-dodecanoyl-ACP:NADP+ oxidoreductase, EC 1.1.1.0
   NADPH + H+ + 10-methyl-3-oxo-dodecanoyl-ACP <-> NADP + 10-methyl-3-hydroxy-dodecanoyl-ACP  (cytosol)
   Genes: FNOD_RS03140

101. 10-methyl-3-hydroxy-dodecanoyl-ACP hydro-lyase, EC 4.2.1.0
   10-methyl-3-hydroxy-dodecanoyl-ACP -> H2O + 10-methyl-trans-dodec-2-enoyl-ACP  (cytosol)

102. 10-methyl-trans-dodec-2-enoyl-ACP:NAD+ oxidoreductase (A-specific), EC 1.3.1.0
   NADH + H+ + 10-methyl-trans-dodec-2-enoyl-ACP -> NAD + 10-methyl-dodecanoyl-ACP  (cytosol)

103. 10-methyl-dodecanoyl-ACP:malonyl-[acyl-carrier-protein] C-acyltransferase (decarboxylating), EC 2.3.1.0
   Malonyl-acyl-carrierprotein- + 10-methyl-dodecanoyl-ACP -> CO2 + ACP + 12-methyl-3-oxo-tetra-decanoyl-ACP  (cytosol)
   Genes: FNOD_RS03165 and FNOD_RS02755

104. 12-methyl-3-oxo-tetra-decanoyl-ACP:NADP+ oxidoreductase, EC 1.1.1.0
   NADPH + H+ + 12-methyl-3-oxo-tetra-decanoyl-ACP <-> NADP + 12-methyl-3-hydroxy-tetra-decanoyl-ACP  (cytosol)
   Genes: FNOD_RS03140

105. 12-methyl-3-hydroxy-tetra-decanoyl-ACP hydro-lyase, EC 4.2.1.0
   12-methyl-3-hydroxy-tetra-decanoyl-ACP -> H2O + 12-methyl-trans-tetra-dec-2-enoyl-ACP  (cytosol)

106. 12-methyl-trans-tetra-dec-2-enoyl-ACP:NAD+ oxidoreductase (A-specific), EC 1.3.1.0
   NADH + H+ + 12-methyl-trans-tetra-dec-2-enoyl-ACP -> NAD + 12-methyl-tetra-decanoyl-ACP  (cytosol)

107. 12-methyl-tetra-decanoyl-ACP:malonyl-[acyl-carrier-protein] C-acyltransferase (decarboxylating), EC 2.3.1.0
   Malonyl-acyl-carrierprotein- + 12-methyl-tetra-decanoyl-ACP -> CO2 + ACP + 14-methyl-3-oxo-hexa-decanoyl-ACP  (cytosol)
   Genes: FNOD_RS03165 and FNOD_RS02755

108. 14-methyl-3-oxo-hexa-decanoyl-ACP:NADP+ oxidoreductase, EC 1.1.1.0
   NADPH + H+ + 14-methyl-3-oxo-hexa-decanoyl-ACP <-> NADP + 14-methyl-3-hydroxy-hexa-decanoyl-ACP  (cytosol)
   Genes: FNOD_RS03140

109. 14-methyl-3-hydroxy-hexa-decanoyl-ACP hydro-lyase, EC 4.2.1.0
   14-methyl-3-hydroxy-hexa-decanoyl-ACP -> H2O + 14-methyl-trans-hexa-dec-2-enoyl-ACP  (cytosol)

110. 14-methyl-trans-hexa-dec-2-enoyl-ACP:NAD+ oxidoreductase (A-specific), EC 1.3.1.0
   NADH + H+ + 14-methyl-trans-hexa-dec-2-enoyl-ACP -> NAD + 14-methyl-hexa-decanoyl-ACP  (cytosol)

111. DNA replication
   -> DNA replication  (cytosol)
   Genes: FNOD_RS06320 and FNOD_RS05040 and FNOD_RS07090 and FNOD_RS07635 and FNOD_RS05130 and FNOD_RS02240 and FNOD_RS02575 and FNOD_RS05750 and FNOD_RS01425 and FNOD_RS08225 and FNOD_RS03480 and FNOD_RS00060 and FNOD_RS09295 and FNOD_RS05355 and FNOD_RS02130 and FNOD_RS00950 and FNOD_RS01400 and FNOD_RS04120 and FNOD_RS07640 and FNOD_RS06405 and FNOD_RS03460

112. aminopeptidase, EC 3.4.13.18
   H2O + gly-asp-L <-> Glycine + L-Aspartate  (cytosol)
   Genes: FNOD_RS05845 or FNOD_RS01710 or FNOD_RS06855

113. Gly-Phe aminopeptidase, EC 3.4.11.2
   H2O + Gly-Phe <-> Glycine + L-Phenylalanine  (cytosol)
   Genes: FNOD_RS05845 or FNOD_RS01710 or FNOD_RS06855

114. aminopeptidase, EC 3.4.13.18
   H2O + L-alanylglycine <-> Glycine + L-Alanine  (cytosol)
   Genes: FNOD_RS05845 or FNOD_RS01710 or FNOD_RS06855

115. Gly-Try aminopeptidase, EC 3.4.11.2
   H2O + Gly-Tyr <-> Glycine + L-Tyrosine  (cytosol)
   Genes: FNOD_RS05845 or FNOD_RS01710 or FNOD_RS06855

116. aminopeptidase, EC 3.4.13.18
   H2O + Gly-Gln <-> Glycine + L-Glutamine  (cytosol)
   Genes: FNOD_RS05845 or FNOD_RS01710 or FNOD_RS06855

117. Gly-Cys aminopeptidase, EC 3.4.11.2
   H2O + Gly-Cys <-> Glycine + L-Cysteine  (cytosol)
   Genes: FNOD_RS05845 or FNOD_RS01710 or FNOD_RS06855

118. methionyl aminopeptidase
   H2O + gly-glu-L <-> L-Glutamate + Glycine  (cytosol)
   Genes: FNOD_RS05845 or FNOD_RS01710 or FNOD_RS06855

119. 10-Formyltetrahydrofolate:L-glutamate ligase (ADP-forming), EC 6.3.2.12, 6.3.2.17
   ATP + L-Glutamate + 10-Formyltetrahydrofolate -> ADP + Phosphate + H+ + 10-Formyl-THF-L-glutamate  (cytosol)
   Genes: FNOD_RS01770
   KEGG R01654

120. methionyl aminopeptidase
   H2O + ala-L-glu-L <-> L-Glutamate + L-Alanine  (cytosol)
   Genes: FNOD_RS05845 or FNOD_RS01710 or FNOD_RS06855

121. 4-Hydroxy-L-glutamate:2-oxoglutarate aminotransferase, EC 2.6.1.23
   2-Oxoglutarate + 4-Hydroxy-L-glutamate <-> L-Glutamate + 4-Hydroxy-2-oxoglutarate  (cytosol)
   Genes: FNOD_RS05075 and FNOD_RS00345 and FNOD_RS06190
   KEGG R03266

122. methionyl aminopeptidase
   H2O + ala-L-Thr-L <-> L-Alanine + L-Threonine  (cytosol)
   Genes: FNOD_RS05845 or FNOD_RS01710 or FNOD_RS06855

123. aminopeptidase, EC 3.4.13.18
   H2O + Ala-Gln <-> L-Alanine + L-Glutamine  (cytosol)
   Genes: FNOD_RS05845 or FNOD_RS01710 or FNOD_RS06855

124. aminopeptidase, EC 3.4.13.18
   H2O + ala-L-asp-L <-> L-Alanine + L-Aspartate  (cytosol)
   Genes: FNOD_RS05845 or FNOD_RS01710 or FNOD_RS06855

125. aminopeptidase, EC 3.4.13.18
   H2O + Ala-His <-> L-Alanine + L-Histidine  (cytosol)
   Genes: FNOD_RS05845 or FNOD_RS01710 or FNOD_RS06855

126. methionyl aminopeptidase
   H2O + H+ + met-L-ala-L <-> L-Alanine + L-Methionine  (cytosol)
   Genes: FNOD_RS05845 or FNOD_RS01710 or FNOD_RS06855

127. aminopeptidase, EC 3.4.13.18
   H2O + Gly-Met <-> Glycine + L-Methionine  (cytosol)
   Genes: FNOD_RS05845 or FNOD_RS01710 or FNOD_RS06855

128. Gly-Leu aminopeptidase, EC 3.4.11.2
   H2O + Gly-Leu <-> Glycine + L-Leucine  (cytosol)
   Genes: FNOD_RS05845 or FNOD_RS01710 or FNOD_RS06855

129. methionyl aminopeptidase
   H2O + gly-asn-L <-> Glycine + L-Asparagine  (cytosol)
   Genes: FNOD_RS05845 or FNOD_RS01710 or FNOD_RS06855

130. para-aminobenzoate synthetase component II
   L-Glutamine + Chorismate -> Pyruvate + L-Glutamate + H+ + ABEE  (cytosol)

131. pyruvate ferredoxin oxidoreductase, EC 1.2.7.1
   CO2 + Acetyl-CoA + H+ + Reducedferredoxin <-> CoA + Pyruvate + Oxidizedferredoxin  (cytosol)
   Genes: FNOD_RS04525 or FNOD_RS04510 or FNOD_RS04515 or FNOD_RS04520

132. 3-deoxy-D-manno-octulosonate D-arabinose-lyase (pyruvate-forming), EC 4.1.2.23
   Pyruvate + D-Arabinose -> KDO  (cytosol)
   KEGG R01576

133. isopentadecanoyl-lipoteichoic acid synthesis (n=24), linked, glucose substituted, EC 2.4.1.52
   24 UDP-glucose + Isopentadecanoyllipoteichoic acid (n=24), linked, unsubstituted <-> 24 UDP + Isopentadecanoyllipoteichoic acid (n=24), linked, glucose substituted  (cytosol)
   Genes: FNOD_RS05160

134. 4-methyl-pentanoyl-ACP:malonyl-[acyl-carrier-protein] C-acyltransferase (decarboxylating), EC 2.3.1.0
   Malonyl-acyl-carrierprotein- + 4-methyl-pentanoyl-ACP -> CO2 + ACP + 6-methyl-3-oxo-heptanoyl-ACP  (cytosol)
   Genes: FNOD_RS03165 and FNOD_RS02755

135. 6-methyl-3-oxo-heptanoyl-ACP:NADP+ oxidoreductase, EC 1.1.1.0
   NADPH + H+ + 6-methyl-3-oxo-heptanoyl-ACP <-> NADP + 6-methyl-3-hydroxy-heptanoyl-ACP  (cytosol)
   Genes: FNOD_RS03140

136. NAD kinase (dTTP), EC 2.7.1.23
   NAD + TTP <-> NADP + H+ + dTDP  (cytosol)
   Genes: FNOD_RS00815

137. palmitoyl-lipoteichoic acid synthesis (n=24), linked, N-acetylglucosamine substituted, EC 2.7.8.-
   24 UDP-N-acetylglucosamine + Palmitoyllipoteichoic acid (n=24), linked, unsubstituted <-> 24 UDP + Palmitoyllipoteichoic acid (n=24), linked, N-acetyl-D-glucosamine  (cytosol)
   Genes: FNOD_RS02660 and FNOD_RS01275

138. methionyl aminopeptidase
   H2O + gly-pro-L -> Glycine + L-Proline  (cytosol)
   Genes: FNOD_RS05845 or FNOD_RS01710 or FNOD_RS06855

139. (S)-2-methylbutanoyl-CoA:oxygen 2,3-oxidoreductase, EC 1.3.99.2
   O2 + 2 2-Methylbutyryl-CoA <-> 2 H2O + 2 Tiglyl-CoA  (cytosol)
   Genes: FNOD_RS03020

140. 6-methyl-heptanoyl-ACP:malonyl-[acyl-carrier-protein] C-acyltransferase (decarboxylating), EC 2.3.1.0
   Malonyl-acyl-carrierprotein- + 6-methyl-heptanoyl-ACP -> CO2 + ACP + 8-methyl-3-oxo-nonanoyl-ACP  (cytosol)
   Genes: FNOD_RS03165 and FNOD_RS02755

141. 8-methyl-3-oxo-nonanoyl-ACP:NADP+ oxidoreductase, EC 1.1.1.0
   NADPH + H+ + 8-methyl-3-oxo-nonanoyl-ACP <-> NADP + 8-methyl-3-hydroxy-nonanoyl-ACP  (cytosol)
   Genes: FNOD_RS03140

142. anteisopentadecanoyl-lipoteichoic acid synthesis (n=24), linked, N-acetylglucosamine substituted, EC 2.7.8.-
   24 UDP-N-acetylglucosamine + Anteisopentadecanoyllipoteichoic acid (n=24), linked, unsubstituted <-> 24 UDP + Anteisopentadecanoyllipoteichoic acid (n=24), linked, N-acetyl-D-glucosamine  (cytosol)
   Genes: FNOD_RS02660 and FNOD_RS01275

143. NCAIR synthetase and NCAIR mutase
   ATP + H2CO3 + AIR -> ADP + Phosphate + H+ + 5'-Phosphoribosyl-4-carboxy-5-aminoimidazole  (cytosol)
   Genes: FNOD_RS05725 and FNOD_RS05720

144. 4-amino-5-hydroxymethyl-2-methylpyrimidine synthetase
   H2O + AIR <-> 0.5 O2 + Phosphate + H+ + Glycolaldehyde + Toxopyrimidine  (cytosol)
   Genes: FNOD_RS07420

145. Ethanolamine:oxygen oxidoreductase (deaminating), EC 1.4.3.8
   NH3 + H2O2 + Glycolaldehyde -> H2O + O2 + Aminoethanol  (cytosol)
   KEGG R01469

146. Acetyl-CoA:carbon-dioxide ligase (ADP-forming), EC 6.4.1.2
   Acetyl-CoA + Carboxybiotin-carboxyl-carrier protein -> Malonyl-CoA + Holo-[carboxylase]  (cytosol)
   Genes: FNOD_RS06895
   KEGG R04386

147. guanylate kinase (GMP:dATP)
   H+ + dATP + GMP <-> GDP + dADP  (cytosol)
   Genes: FNOD_RS08710

148. RNA transcription
   -> RNA transcription  (cytosol)
   Genes: FNOD_RS09240 and FNOD_RS09245 and FNOD_RS03340 and FNOD_RS05445 and FNOD_RS04655 and FNOD_RS03795 and FNOD_RS05815 and FNOD_RS00495 and FNOD_RS02235

149. anteisoheptadecanoyl-lipoteichoic acid synthesis (n=24), linked, glucose substituted, EC 2.4.1.52
   24 UDP-glucose + Anteisoheptadecanoyllipoteichoic acid (n=24), linked, unsubstituted <-> 24 UDP + Anteisoheptadecanoyllipoteichoic acid (n=24), linked, glucose substituted  (cytosol)
   Genes: FNOD_RS05160

150. aminopeptidase, EC 3.4.13.18
   H2O + Ala-Leu -> L-Alanine + L-Leucine  (cytosol)
   Genes: FNOD_RS05845 or FNOD_RS01710 or FNOD_RS06855

151. myristoyl-lipoteichoic acid synthesis (n=24), linked, glucose substituted, EC 2.4.1.52
   24 UDP-glucose + Myristoyllipoteichoic acid (n=24), linked, unsubstituted <-> 24 UDP + Myristoyllipoteichoic acid (n=24), linked, glucose substituted  (cytosol)
   Genes: FNOD_RS05160

152. Protein biosynthesis
   -> Protein biosynthesis  (cytosol)
   Genes: FNOD_RS05875 and FNOD_RS06270 and FNOD_RS05945 and FNOD_RS05930 and FNOD_RS07815 and FNOD_RS05900 and FNOD_RS05955 and FNOD_RS05920 and FNOD_RS05905 and FNOD_RS03475 and FNOD_RS05910 and FNOD_RS03415 and FNOD_RS04635 and FNOD_RS04735 and FNOD_RS05860 and FNOD_RS09250 and FNOD_RS07580 and FNOD_RS05810 and FNOD_RS03350 and FNOD_RS05370 and FNOD_RS09255 and FNOD_RS03515 and FNOD_RS07440 and FNOD_RS05885 and FNOD_RS05835 and FNOD_RS06435 and FNOD_RS05940 and FNOD_RS08920 and FNOD_RS02095 and FNOD_RS02250 and FNOD_RS05820 and FNOD_RS08945 and FNOD_RS07870 and FNOD_RS04860 and FNOD_RS05915 and FNOD_RS05880 and FNOD_RS00670 and FNOD_RS04670 and FNOD_RS02245 and FNOD_RS03420 and FNOD_RS04025 and FNOD_RS05530 and FNOD_RS05960 and FNOD_RS05975 and FNOD_RS01765 and FNOD_RS07930 and FNOD_RS00830 and FNOD_RS07910 and FNOD_RS04385 and FNOD_RS05830 and FNOD_RS03745 and FNOD_RS05865 and FNOD_RS04410 and FNOD_RS05870 and FNOD_RS05525 and FNOD_RS02270 and FNOD_RS06050 and FNOD_RS03510 and FNOD_RS04335 and FNOD_RS05925 and FNOD_RS05895 and FNOD_RS05950 and FNOD_RS05825 and FNOD_RS06495 and FNOD_RS03485 and FNOD_RS00885 and FNOD_RS05890 and FNOD_RS02260 and FNOD_RS04125 and FNOD_RS03325 and FNOD_RS05335 and FNOD_RS06455 and FNOD_RS05450 and FNOD_RS05935 and FNOD_RS06440 and FNOD_RS05980

153. 12-methyl-tridecanoyl-ACP:malonyl-[acyl-carrier-protein] C-acyltransferase (decarboxylating), EC 2.3.1.0
   Malonyl-acyl-carrierprotein- + 12-methyl-tridecanoyl-ACP -> CO2 + ACP + 14-methyl-3-oxo-pentadecanoyl-ACP  (cytosol)
   Genes: FNOD_RS03165 and FNOD_RS02755

154. 14-methyl-3-oxo-pentadecanoyl-ACP:NADP+ oxidoreductase, EC 1.1.1.0
   NADPH + H+ + 14-methyl-3-oxo-pentadecanoyl-ACP <-> NADP + 14-methyl-3-hydroxy-pentadecanoyl-ACP  (cytosol)
   Genes: FNOD_RS03140

155. Poly(glycerol-phosphate) alpha-glucosyltransferase, EC 2.4.1.52
   45 UDP-glucose + Prenol-45n teichoic acid <-> 45 UDP + Prenol-45n teichoic acid-glucose substituted  (cytosol)
   Genes: FNOD_RS05160

156. anteisopentadecanoyl-lipoteichoic acid synthesis (n=24), linked, glucose substituted, EC 2.4.1.52
   24 UDP-glucose + Anteisopentadecanoyllipoteichoic acid (n=24), linked, unsubstituted <-> 24 UDP + Anteisopentadecanoyllipoteichoic acid (n=24), linked, glucose substituted  (cytosol)
   Genes: FNOD_RS05160

157. teichuronic acid (n=45), unlinked, GalNAc-GlcA repeated
   45 UDPglucuronate + 45 UDP-N-acetyl-D-galactosamine <-> 45 UDP + 45 UMP + teichuronic acid (GlcA + GalNac, 45 repeating unit)  (cytosol)
   Genes: FNOD_RS02935

158. 3-Oxooctodecanoyl-ACP:malonyl-[acyl-carrier-protein] C-acyltransferase (decarboxylating), EC 2.3.1.0
   hexadecanoyl-acp + Malonyl-acyl-carrierprotein- -> CO2 + ACP + 3-Oxooctodecanoyl-ACP  (cytosol)
   Genes: FNOD_RS03165 and FNOD_RS02755

159. 3-Hydroxyoctodecanoyl-ACP:NADP+ oxidoreductase, EC 1.1.1.0
   NADPH + H+ + 3-Oxooctodecanoyl-ACP <-> NADP + 3-Hydroxyoctodecanoyl-ACP  (cytosol)
   Genes: FNOD_RS03140

160. isopentadecanoyl-lipoteichoic acid synthesis (n=24), linked, N-acetylglucosamine substituted, EC 2.7.8.-
   24 UDP-N-acetylglucosamine + Isopentadecanoyllipoteichoic acid (n=24), linked, unsubstituted <-> 24 UDP + Isopentadecanoyllipoteichoic acid (n=24), linked, N-acetyl-D-glucosamine  (cytosol)
   Genes: FNOD_RS02660 and FNOD_RS01275

161. rxn04132
   H2O + 5-Hydroxyisourate -> CO2 + H+ + (R)-Allantoin  (cytosol)
   KEGG R06063

162. D-mannose-6-phosphate aldose-ketose-isomerase, EC 5.3.1.8
   D-mannose-6-phosphate <-> D-fructose-6-phosphate  (cytosol)
   Genes: FNOD_RS04610
   KEGG R00772

163. ATP:D-fructose 6-phosphotransferase, EC 2.7.1.1, 2.7.1.4
   ATP + D-Fructose <-> ADP + H+ + D-fructose-6-phosphate  (cytosol)
   Genes: FNOD_RS02310
   KEGG R00760

164. D-glucose-6-phosphate aldose-ketose-isomerase, EC 5.3.1.9
   D-glucose-6-phosphate <-> D-fructose-6-phosphate  (cytosol)
   Genes: FNOD_RS04570
   KEGG R00771

165. isoheptadecanoyl-lipoteichoic acid synthesis (n=24), linked, N-acetylglucosamine substituted, EC 2.7.8.-
   24 UDP-N-acetylglucosamine + Isoheptadecanoyllipoteichoic acid (n=24), linked, unsubstituted <-> 24 UDP + Isoheptadecanoyllipoteichoic acid (n=24), linked, N-acetyl-D-glucosamine  (cytosol)
   Genes: FNOD_RS02660 and FNOD_RS01275

166. isotetradecanoyl-lipoteichoic acid synthesis (n=24), linked, glucose substituted, EC 2.4.1.52
   24 UDP-glucose + Isotetradecanoyllipoteichoic acid (n=24), linked, unsubstituted <-> 24 UDP + Isotetradecanoyllipoteichoic acid (n=24), linked, glucose substituted  (cytosol)
   Genes: FNOD_RS05160

167. beta-glucosidase (methyl-alpha-D-glucoside), EC 3.2.1.21
   H2O + alpha-Methyl-D-glucoside <-> D-Glucose + Methanol  (cytosol)
   Genes: FNOD_RS01475 and FNOD_RS08335 and FNOD_RS08120 and FNOD_RS07970

168. D-glucose aldose-ketose-isomerase, EC 5.3.1.5
   D-Glucose <-> D-Fructose  (cytosol)
   Genes: FNOD_RS07415
   KEGG R00307

169. beta-glucosidase, EC 3.2.1.21
   H2O + beta-Methylglucoside <-> D-Glucose + Methanol  (cytosol)
   Genes: FNOD_RS07970 and FNOD_RS08335 and FNOD_RS08120 and FNOD_RS01475

170. Glycerone phosphate phosphohydrolase (alkaline optimum), EC 3.1.3.1, 3.1.3.2
   H2O + Glycerone-phosphate -> Phosphate + Glycerone  (cytosol)
   Genes: FNOD_RS08090 and FNOD_RS03910
   KEGG R01010

171. glycerol-3-phosphate: acyl-coa acyltransferase (16:0), EC 2.3.1.15
   H+ + Glycerol-3-phosphate + Palmitoyl-CoA -> CoA + 1-hexadecanoyl-sn-glycerol 3-phosphate  (cytosol)
   Genes: FNOD_RS04340 and FNOD_RS04820 and FNOD_RS02825

172. palmitoyl-1-acylglycerol-3-phosphate O-acyltransferase, EC 2.3.1.51
   Palmitoyl-CoA + 1-hexadecanoyl-sn-glycerol 3-phosphate -> CoA + 1,2-dihexadecanoyl-sn-glycerol 3-phosphate  (cytosol)
   Genes: FNOD_RS04840

173. isohexadecanoyl-lipoteichoic acid synthesis (n=24), linked, glucose substituted, EC 2.4.1.52
   24 UDP-glucose + Isohexadecanoyllipoteichoic acid (n=24), linked, unsubstituted <-> 24 UDP + Isohexadecanoyllipoteichoic acid (n=24), linked, glucose substituted  (cytosol)
   Genes: FNOD_RS05160

174. isoheptadecanoyl-lipoteichoic acid synthesis (n=24), linked, glucose substituted, EC 2.4.1.52
   24 UDP-glucose + Isoheptadecanoyllipoteichoic acid (n=24), linked, unsubstituted <-> 24 UDP + Isoheptadecanoyllipoteichoic acid (n=24), linked, glucose substituted  (cytosol)
   Genes: FNOD_RS05160

175. stearoyl-lipoteichoic acid synthesis (n=24), linked, N-acetylglucosamine substituted, EC 2.7.8.-
   24 UDP-N-acetylglucosamine + Stearoyllipoteichoic acid (n=24), linked, unsubstituted <-> 24 UDP + Stearoyllipoteichoic acid (n=24), linked, N-acetyl-D-glucosamine  (cytosol)
   Genes: FNOD_RS02660 and FNOD_RS01275

176. Dihydrolipoamide:NAD+ oxidoreductase, EC 1.8.1.4
   NAD + Dihydrolipoamide <-> NADH + H+ + Lipoamide  (cytosol)
   Genes: FNOD_RS01190
   KEGG R01698

177. isohexadecanoyl-lipoteichoic acid synthesis (n=24), linked, N-acetylglucosamine substituted, EC 2.7.8.-
   24 UDP-N-acetylglucosamine + Isohexadecanoyllipoteichoic acid (n=24), linked, unsubstituted <-> 24 UDP + Isohexadecanoyllipoteichoic acid (n=24), linked, N-acetyl-D-glucosamine  (cytosol)
   Genes: FNOD_RS02660 and FNOD_RS01275

178. 1,4-alpha-glucan-branching enzyme
   Phosphate + Glycogen <-> Glucose-1-phosphate + glycogen(n-1)  (cytosol)
   Genes: FNOD_RS07545 and FNOD_RS08450

179. rxn04133
   H2O + 5-Hydroxyisourate -> CO2 + H+ + Allantoin  (cytosol)
   KEGG R06064

180. 8-methyl-nonanoyl-ACP:malonyl-[acyl-carrier-protein] C-acyltransferase (decarboxylating), EC 2.3.1.0
   Malonyl-acyl-carrierprotein- + 8-methyl-nonanoyl-ACP -> CO2 + ACP + 10-methyl-3-oxo-undecanoyl-ACP  (cytosol)
   Genes: FNOD_RS03165 and FNOD_RS02755

181. 10-methyl-3-oxo-undecanoyl-ACP:NADP+ oxidoreductase, EC 1.1.1.0
   NADPH + H+ + 10-methyl-3-oxo-undecanoyl-ACP <-> NADP + 10-methyl-3-hydroxy-undecanoyl-ACP  (cytosol)
   Genes: FNOD_RS03140

182. stearoyl-lipoteichoic acid synthesis (n=24), linked, glucose substituted, EC 2.4.1.52
   24 UDP-glucose + Stearoyllipoteichoic acid (n=24), linked, unsubstituted <-> 24 UDP + Stearoyllipoteichoic acid (n=24), linked, glucose substituted  (cytosol)
   Genes: FNOD_RS05160

183. myristoyl-lipoteichoic acid synthesis (n=24), linked, N-acetylglucosamine substituted, EC 2.7.8.-
   24 UDP-N-acetylglucosamine + Myristoyllipoteichoic acid (n=24), linked, unsubstituted <-> 24 UDP + Myristoyllipoteichoic acid (n=24), linked, N-acetyl-D-glucosamine  (cytosol)
   Genes: FNOD_RS02660 and FNOD_RS01275

184. Cystathionine L-homocysteine-lyase (deaminating), EC 4.4.1.8
   H2O + Cystathionine -> NH3 + Pyruvate + Homocysteine  (cytosol)
   Genes: FNOD_RS01125
   KEGG R01285

185. 2-Methylpropanoyl-CoA:oxygen 2,3-oxidoreductase, EC 1.3.99.2
   O2 + 2 Isobutyryl-CoA -> 2 H2O + 2 Methacrylyl-CoA  (cytosol)
   Genes: FNOD_RS03020

186. isotetradecanoyl-lipoteichoic acid synthesis (n=24), linked, N-acetylglucosamine substituted, EC 2.7.8.-
   24 UDP-N-acetylglucosamine + Isotetradecanoyllipoteichoic acid (n=24), linked, unsubstituted <-> 24 UDP + Isotetradecanoyllipoteichoic acid (n=24), linked, N-acetyl-D-glucosamine  (cytosol)
   Genes: FNOD_RS02660 and FNOD_RS01275

187. 10-methyl-undecanoyl-ACP:malonyl-[acyl-carrier-protein] C-acyltransferase (decarboxylating), EC 2.3.1.0
   Malonyl-acyl-carrierprotein- + 10-methyl-undecanoyl-ACP -> CO2 + ACP + 12-methyl-3-oxo-tridecanoyl-ACP  (cytosol)
   Genes: FNOD_RS03165 and FNOD_RS02755

188. 12-methyl-3-oxo-tridecanoyl-ACP:NADP+ oxidoreductase, EC 1.1.1.0
   NADPH + H+ + 12-methyl-3-oxo-tridecanoyl-ACP <-> NADP + 12-methyl-3-hydroxy-tridecanoyl-ACP  (cytosol)
   Genes: FNOD_RS03140

189. stearoyl-cardiolipin synthase
   2 Phosphatidylglycerol dioctadecanoyl -> Glycerol + Stearoylcardiolipin (B. subtilis)  (cytosol)

190. alpha-D-Glucose-1-phosphate:alpha-D-glucose-1-phosphate 4-alpha-D-glucosyltransferase (dephosphorylating), EC 2.4.1.139
   2 Phosphate + Maltose -> H2O + 2 Glucose-1-phosphate  (cytosol)
   KEGG R06061

191. L-Arginine,NADPH:oxygen oxidoreductase (nitric-oxide-forming), EC 1.14.13.39
   2 H2O + NADP + H+ + 2 Citrulline + 2 NO -> NADPH + 3 O2 + 2 L-Arginine  (cytosol)

192. rxn12008, EC 2.5.1.-
   Isopentenyldiphosphate + all-trans-Heptaprenyl diphosphate -> PPi + H+ + Farnesylfarnesylgeraniol  (cytosol)
   KEGG R05611

193. 4-hydroxy-benzyl-alcohol dehydrogenase
   NAD + 4-Hydroxy-benzylalcohol -> NADH + H+ + p-Hydroxybenzaldehyde  (cytosol)

194. menaquinone biosynthesis protein-related, EC 2.5.1.64, 4.1.1.71, 4.1.3.-
   2-Oxoglutarate + H+ + Isochorismate -> CO2 + Pyruvate + SHCHC  (cytosol)

195. Nitrogen:(NAD) oxidoreductase (N2O-forming), EC 1.7.99.6
   H2O + NAD + N2 -> NADH + H+ + Nitrous oxide  (cytosol)

196. 2-octaprenylphenol hydroxylase
   O2 + 2 2-Octaprenylphenol -> 2 2-Octaprenyl-6-hydroxyphenol  (cytosol)

197. coproporphyrinogen oxidase
   2 O2 + 2 H+ + CoproporphyrinogenIII -> 2 CO2 + 2 H2O2 + ProtoporphyrinogenIX  (cytosol)

198. 2-octaprenyl-6-methoxyphenol hydroxylase
   O2 + 2-Octaprenyl-6-methoxyphenol -> H2O + 2-Octaprenyl-6-methoxy-1,4-benzoquinone  (cytosol)

199. S-Adenosyl-L-methionine hydrolase, EC 3.3.1.2
   H+ + 5-Methylthioadenosine + L-Homoserine -> H2O + S-Adenosyl-L-methionine  (cytosol)
   KEGG R00175

200. peptide-methionine:thioredoxin-disulfide S-oxidoreductase, EC 1.8.4.12
   H2O + trdox + Peptide-L-methionine <-> trdrd + Peptide-L-methionine (R)-S-oxide  (cytosol)
   Genes: FNOD_RS03875
   KEGG R07607

201. hydrogen peroxide reductase (thioredoxin), EC 1.11.1.-
   H2O2 + trdrd -> 2 H2O + trdox  (cytosol)
   Genes: FNOD_RS04645